Cofactor and Prosthetic Group Metabolism in an organism or community that the file does not name
Subsystem of SRR9220133.asm1 (Gibbons-Lab/2021_microbiome_course_data), a genome-scale metabolic model of an organism or community that the file does not name. It holds 22 reactions and 28 genes.
The model file names no subsystems; reactions are grouped by the subsystem or pathway that their identifiers have in BiGG, VMH, KEGG or MetaCyc, so a group may be only a fragment of its pathway.

reaction | equation | compartment | EC | gene rule | PMID
AKP1_2: Alkaline phosphatase (Dihydroneopterin) | 2-Amino-4-hydroxy-6-(erythro-1,2,3-trihydroxypropyl)dihydropteridine triphosphate + 3 H2O → Dihydroneopterin + 2 H+ + 3 Phosphate | cytosol | - | k141_129_10 | -
GTPCII_1: GTP cyclohydrolase II | GTP + 3 H2O → 2 5 Diamino 6 hydroxy 4 5 phosphoribosylamino pyrimidine + Formate + 2 H+ + Diphosphate | cytosol | - | k141_139_80 | -
GTPDPK_1: ATP:GTP 3'-diphosphotransferase | ATP + GTP → AMP + Guanosine 3'-diphosphate 5'-triphosphate + H+ | cytosol | 2.7.6.5 | k141_116_24 | -
HMPK1_1: Hydroxymethylpyrimidine kinase (ATP) | 4-Amino-5-hydroxymethyl-2-methylpyrimidine + ATP → 4-Amino-2-methyl-5-phosphomethylpyrimidine + ADP + H+ | cytosol | - | k141_115_39 | -
HPPK2_1: 6-hydroxymethyl-dihydropterin pyrophosphokinase | 6-hydroxymethyl dihydropterin + ATP → 6-hydroxymethyl-dihydropterin pyrophosphate + AMP + H+ | cytosol | - | k141_134_59 | -
LIPATPT_2: Lipoate-ATP adenylate transferase | ATP + H+ + Lipoate → Lipoyl-AMP + Diphosphate | cytosol | - | k141_46_156 | -
NMNHYD_1: Nicotinamide ribonucleotide phosphohydrolase | H2O + NMN → Phosphate + N Ribosylnicotinamide | cytosol | - | k141_8_13 | -
PNP_1: Purine-nucleoside phosphorylase | Phosphate + N Ribosylnicotinamide ⇌ Nicotinamide + Alpha-D-Ribose 1-phosphate + H+ | cytosol | - | k141_46_158 | -
NP1_1: Nucleotide phosphatase | Nicotinate D-ribonucleoside + Phosphate ⇌ Nicotinate + Alpha-D-Ribose 1-phosphate + H+ | cytosol | - | k141_46_158 | -
PANTS_1: Pantothenate synthase | Beta-Alanine + ATP + (R)-Pantoate → AMP + (R)-Pantothenate + Diphosphate + H+ | cytosol | - | k141_46_7 | -
PPNCL2_1: Phosphopantothenate-cysteine ligase | D-4'-Phosphopantothenate + CTP + L-Cysteine → N-((R)-4-Phosphopantothenoyl)-L-cysteine + CMP + Diphosphate + H+ | cytosol | - | k141_116_35 | -
PYDXK_1: Pyridoxal kinase | ATP + Pyridoxal → ADP + Pyridoxal 5'-phosphate + H+ | cytosol | - | k141_115_39 | -
RBFSa_1: Riboflavin synthase | 4-(1-D-Ribitylamino)-5-aminouracil + 3,4-dihydroxy-2-butanone 4-phosphate → 6,7-Dimethyl-8-(1-D-ribityl)lumazine + 2 H2O + Phosphate | cytosol | - | k141_144_27 | -
SMIA1: Staphyloferrin A Mediated Iron Acquisition | Fe2+ + Staphyloferrin A ⇌ Iron bound extracellular staphyloferrin A | extracellular space | - | k141_139_61 and k141_150_32 and k141_150_34 | -
SMIB1: Staphyloferrin B Mediated Iron Acquisition | Fe2+ + Staphyloferrin B ⇌ Iron bound extracellular staphyloferrin B | extracellular space | - | k141_139_61 and k141_150_32 and k141_150_34 | -
SPODM_1: Superoxide dismutase | 2 Superoxide anion + 2 H+ → Hydrogen peroxide + O2 | cytosol | - | k141_95_60 | -
THIORDXi: Hydrogen peroxide reductase (thioredoxin) | Hydrogen peroxide + Reduced thioredoxin → 2 H2O + Oxidized thioredoxin | cytosol | 1.11.1.15, 1.11.1.16 | k141_101_16 or k141_150_50 or k141_68_5 or (k141_101_16 and k141_150_50) or (k141_101_16 and k141_82_199) or (k141_109_24 and k141_82_199) or (k141_125_41 and k141_82_199) or (k141_101_16 and k141_150_50 and k141_150_51) or (k141_125_41 and k141_150_50 and k141_150_51) | -
THZPSN_1: Thiazole phosphate synthesis | ATP + L-Cysteine + 1-deoxy-D-xylulose 5-phosphate + L-Tyrosine → 4-Hydroxy-benzyl alcohol + 4-Methyl-5-(2-phosphoethyl)-thiazole + L-Alanine + AMP + CO2 + H2O + Diphosphate + H+ | cytosol | - | k141_82_254 | -
UPP3MT_3: Uroporphyrinogen methyltransferase | 2 S-Adenosyl-L-methionine + Uroporphyrinogen III → 2 S-Adenosyl-L-homocysteine + Dihydrosirohydrochlorin + H+ | cytosol | - | k141_49_31 | -
GCCa_1: Glycine-cleavage complex | GcvH N6-(lipoyl)lysine + Glycine + H+ → CO2 + S-Aminomethyldihydrolipoylprotein (gcvH) | cytosol | - | k141_70_66 and k141_70_67 | -
GCCb_1: Glycine cleavage complex | S-Aminomethyldihydrolipoylprotein (gcvH) + 5,6,7,8-Tetrahydrofolate → Dihydrolipolprotein (gcvH) + 5,10-Methylenetetrahydrofolate + Ammonium | cytosol | - | k141_70_67 and k141_70_68 | -
GCCc_1: Glycine-cleavage complex | Dihydrolipolprotein (gcvH) + NAD+ ⇌ GcvH N6-(lipoyl)lysine + H+ + NADH | cytosol | - | k141_46_25 and k141_70_67 | -

Genes: k141_129_10, k141_70_66, k141_70_67, k141_70_68, k141_46_25, k141_139_80, k141_116_24, k141_115_39, k141_134_59, k141_46_156, k141_8_13, k141_46_158, k141_46_7, k141_116_35, k141_144_27, k141_139_61, k141_150_32, k141_150_34, k141_95_60, k141_101_16, k141_150_50, k141_68_5, k141_82_199, k141_109_24, k141_125_41, k141_150_51, k141_82_254, k141_49_31